Pantothenate and CoA biosynthesis in Ligilactobacillus salivarius
Subsystem of Lactobacillus salivarius strain CCuG44481 (Tjmoutinho/Lactobacillus), a genome-scale metabolic model of Ligilactobacillus salivarius. It holds 11 reactions and 6 genes.
The model file names no subsystems; reactions are grouped by the subsystem or pathway that their identifiers have in BiGG, VMH, KEGG or MetaCyc, so a group may be only a fragment of its pathway.

1. ATP:pantothenate 4'-phosphotransferase, EC 2.7.1.33
   ATP + PAN <=> ADP + H+ + 4-phosphopantothenate  (cytosol)
   Genes: 1624__SBML_DOT@SBML_DOT__peg_._1251 or 1624__SBML_DOT@SBML_DOT__peg_._1251

2. (R)-4'-Phosphopantothenate:L-cysteine ligase, EC 6.3.2.5
   CTP + L-Cysteine + 4-phosphopantothenate => PPi + CMP + 2 H+ + (R)-4'-Phosphopantothenoyl-L-cysteine  (cytosol)
   Genes: 1624__SBML_DOT@SBML_DOT__peg_._368

3. ATP:pantothenate 4'-phosphotransferase, EC 2.7.1.33
   ATP + N-Pantothenoylcysteine <=> ADP + H+ + (R)-4'-Phosphopantothenoyl-L-cysteine  (cytosol)
   Genes: 1624__SBML_DOT@SBML_DOT__peg_._1251

4. N-[(R)-4'-Phosphopantothenoyl]-L-cysteine carboxy-lyase, EC 4.1.1.36
   H+ + (R)-4'-Phosphopantothenoyl-L-cysteine => CO2 + Phosphopantetheine  (cytosol)
   Genes: 1624__SBML_DOT@SBML_DOT__peg_._368 and 1624__SBML_DOT@SBML_DOT__peg_._368

5. ATP:pantetheine-4'-phosphate adenylyltransferase, EC 2.7.7.3
   ATP + Phosphopantetheine <=> PPi + Dephospho-CoA  (cytosol)
   Genes: 1624__SBML_DOT@SBML_DOT__peg_._470

6. ATP:dephospho-CoA 3'-phosphotransferase, EC 2.7.1.24
   ATP + Dephospho-CoA => ADP + CoA + H+  (cytosol)
   Genes: 1624__SBML_DOT@SBML_DOT__peg_._189

7. ATP:pantothenate 4'-phosphotransferase, EC 2.7.1.33, 2.7.1.34
   ATP + Pantetheine <=> ADP + H+ + Phosphopantetheine  (cytosol)
   Genes: 1624__SBML_DOT@SBML_DOT__peg_._1251

8. (R)-4'-Phosphopantothenate:L-cysteine ligase, EC 6.3.2.5, 6.3.2.51
   ATP + L-Cysteine + 4-phosphopantothenate => PPi + AMP + 2 H+ + (R)-4'-Phosphopantothenoyl-L-cysteine  (cytosol)
   Genes: 1624__SBML_DOT@SBML_DOT__peg_._368

9. (R)-Pantoate:NADP+ 2-oxidoreductase, EC 1.1.1.169
   NADP + Pantoate <=> NADPH + H+ + 2-Dehydropantoate  (cytosol)
   Genes: 1624__SBML_DOT@SBML_DOT__peg_._1062 or 1624__SBML_DOT@SBML_DOT__peg_._1062

10. 5,10-Methylenetetrahydrofolate:3-methyl-2-oxobutanoate hydroxymethyltransferase, EC 2.1.2.11
   H2O + 3-Methyl-2-oxobutanoate + 5-10-Methylenetetrahydrofolate <=> Tetrahydrofolate + 2-Dehydropantoate  (cytosol)
   Genes: 1624__SBML_DOT@SBML_DOT__peg_._479

11. CoA:apo-[acyl-carrier-protein] pantetheinephosphotransferase, EC 2.7.8.-, 2.7.8.7
   CoA + apo-ACP => Adenosine 3-5-bisphosphate + ACP  (cytosol)

Genes: 1624__SBML_DOT@SBML_DOT__peg_._368, 1624__SBML_DOT@SBML_DOT__peg_._189, 1624__SBML_DOT@SBML_DOT__peg_._470, 1624__SBML_DOT@SBML_DOT__peg_._1251, 1624__SBML_DOT@SBML_DOT__peg_._1062, 1624__SBML_DOT@SBML_DOT__peg_._479